A KEGG organism pathway
Organism: Campylobacter jejuni RM1221 (Prokaryotes > Bacteria > Campylobacterota > Campylobacter)
Genes are placed on KEGG's reference pathway by orthology. The organism may not use every step.

## Reactions
  Succinate + Quinone => Fumarate + Hydroquinone. Quinone + Succinate <=> Hydroquinone + Fumarate (R02164, EC 1.3.5.1). Catalysed by succinate dehydrogenase flavoprotein subunit: frdA (CJE0458); succinate dehydrogenase iron-sulfur subunit: sdhB (CJE0489); succinate dehydrogenase cytochrome b subunit: sdhC (CJE0490); succinate dehydrogenase iron-sulfur subunit: frdB (CJE0459); succinate dehydrogenase subunit C: frdC (CJE0457).
  Ubiquinone + NADH + H+ => Ubiquinol + NAD+. Ubiquinone + NADH + H+ + 4 H+ <=> Ubiquinol + NAD+ + 4 H+ (R11945, EC 7.1.1.2). Catalysed by NADH-quinone oxidoreductase subunit A: nuoA (CJE1750); NADH-quinone oxidoreductase subunit B: nuoB (CJE1749); NADH-quinone oxidoreductase subunit C: nuoC (CJE1748); NADH-quinone oxidoreductase subunit D: nuoD (CJE1747); NADH-quinone oxidoreductase subunit E: CJE1746; NADH-quinone oxidoreductase subunit F: CJE1745; NADH-quinone oxidoreductase subunit G: nuoG (CJE1744); NADH-quinone oxidoreductase subunit H: nuoH (CJE1743); NADH-quinone oxidoreductase subunit I: nuoI (CJE1742); NADH-quinone oxidoreductase subunit J: nuoJ (CJE1741); NADH-quinone oxidoreductase subunit K: nuoK (CJE1740); NADH-quinone oxidoreductase subunit L: nuoL (CJE1739); NADH-quinone oxidoreductase subunit M: nuoM (CJE1738); NADH-quinone oxidoreductase subunit N: nuoN (CJE1737).

## Other genes on the map
  petA (CJE1320): ubiquinol--cytochrome c reductase, iron-sulfur subunit [K00411; EC 7.1.1.8]
  petB (CJE1319): ubiquinol--cytochrome c reductase, cytochrome b subunit [K00412]
  petC (CJE1318): ubiquinol--cytochrome c reductase, cytochrome c1 subunit [K00413]
  ccoN (CJE1663): cytochrome c oxidase, cbb3-type, subunit I [K00404; EC 7.1.1.9]
  ccoO (CJE1662): cytochrome c oxidase, cbb3-type, subunit II [K00405]
  ccoQ (CJE1661): cytochrome c oxidase, cbb3-type, subunit IV [K00407]
  ccoP (CJE1660): cytochrome c oxidase, cbb3-type, subunit III [K00406]
  cydA (CJE0077): cytochrome d ubiquinol oxidase, subunit I [K00425; EC 7.1.1.7]
  cydB (CJE0078): cytochrome d ubiquinol oxidase, subunit II [K00426; EC 7.1.1.7]
  cyf (CJE1289): cytochrome c553 [K08738]
  atpA (CJE0100): ATP synthase F1, alpha subunit [K02111; EC 7.1.2.2, 7.2.2.1]
  atpD (CJE0102): ATP synthase F1, beta subunit [K02112; EC 7.1.2.2, 7.2.2.1]
  atpG (CJE0101): ATP synthase F1, gamma subunit [K02115]
  atpH (CJE0099): ATP synthase F1, delta subunit [K02113]
  atpC (CJE0103): ATP synthase F1, epsilon subunit [K02114]
  atpB (CJE1338): ATP synthase F0, A subunit [K02108]
  CJE0097: ATP synthase F0, B' subunit [K02109]
  CJE0098: ATP synthase F0, B' subunit [K02109]
  atpE (CJE1014): ATP synthase F0, C subunit [K02110]
  ppa (CJE0741): inorganic pyrophosphatase [K01507; EC 3.6.1.1]
  ppk (CJE1548): polyphosphate kinase [K00937; EC 2.7.4.1]
  CJE0707: conserved hypothetical protein [K22468; EC 2.7.4.34]

## Compounds on the reference map, across all species
H2O; ATP; NAD+; NADH; Oxygen; ADP; Orthophosphate; Diphosphate; Succinate; H+; Fumarate; Triphosphate

Name of this pathway: Oxidative phosphorylation - Campylobacter jejuni RM1221
KEGG pathway cjr00190
Class: Metabolism > Energy metabolism

## Modules complete in this genome
  Cytochrome c oxidase, cbb3-type (M00156)
  NADH:quinone oxidoreductase, prokaryotes (M00144)
  Cytochrome bc1 complex respiratory unit (M00151)
  F-type ATPase, prokaryotes and chloroplasts (M00157)
